# De Novo Triacylglycerol Biosynthesis TG(20:2(11Z,14Z)/22:2(13Z,16Z)/22:5(4Z,7Z,10Z,13Z,16Z)) (SMP0067818, PW068828)

Organism: Mus musculus
Category: Metabolic
Propagated by homology from PW035683

## Description
A triglyceride (TG, triacylglycerol, TAG, or triacylglyceride) is an ester derived from glycerol and three fatty acids. Triglycerides are the main constituents of body fat in humans and other animals, as well as vegetable fat. They are also present in the blood to enable the bidirectional transference of adipose fat and blood glucose from the liver, and are a major component of human skin oils (Wikipedia). De novo biosynthesis of triglycerides is also known as the phosphatidic acid pathway, and it is mainly associated with the liver and adipose tissue. All membrane-localized enzymes are coloured dark green in the image. First, dihydroxyacetone phosphate (or glycerone phosphate) from glycolysis is used by the cytosolic enzyme glycerol-3-phosphate dehydrogenase [NAD(+)] to synthesize sn-glycerol 3-phosphate. Second, the mitochondrial outer membrane enzyme glycerol-3-phosphate acyltransferase esterifies an acyl-group to the sn-1 position of sn-glycerol 3-phosphate to form 1-acyl-sn-glycerol 3-phosphate (lysophosphatidic acid or LPA). The next three steps are localized to the endoplasmic reticulum membrane. The enzyme 1-acyl-sn-glycerol-3-phosphate acyltransferase converts LPA into phosphatidic acid (1,2-diacyl-sn-glycerol 3-phosphate) by esterifying an acyl-group to the sn-2 position of the glycerol backbone. Next, magnesium-dependent phosphatidate phosphatase catalyzes the conversion of phosphatidic acid into diacylglycerol. Last, the enzyme diacylglycerol O-acyltransferase synthesizes triacylglycerol from diacylglycerol and a fatty acyl-CoA.

## Steps
1. NADH + Dihydroxyacetone phosphate + Hydrogen Ion => NAD + Glycerol 3-phosphate; enzyme: Glycerol-3-phosphate dehydrogenase [NAD(+)], cytoplasmic (Gpd1)
2. Eicosadienoyl-CoA + Glycerol 3-phosphate => Coenzyme A + LPA(20:2(11Z,14Z)/0:0); enzyme: Glycerol-3-phosphate acyltransferase 1, mitochondrial (Gpam)
3. Transport: LPA(20:2(11Z,14Z)/0:0) [Mitochondrial Outer Membrane] => LPA(20:2(11Z,14Z)/0:0) [Endoplasmic Reticulum Membrane]
4. Docosadienoyl-CoA + LPA(20:2(11Z,14Z)/0:0) => Coenzyme A + PA(20:2(11Z,14Z)/22:2(13Z,16Z)); enzyme: 1-acyl-sn-glycerol-3-phosphate acyltransferase beta (Agpat2)
5. Water + PA(20:2(11Z,14Z)/22:2(13Z,16Z)) => DG(20:2(11Z,14Z)/22:2(13Z,16Z)/0:0) + Phosphate; enzyme: Phosphatidate phosphatase LPIN1 (Lpin1)
6. DG(20:2(11Z,14Z)/22:2(13Z,16Z)/0:0) + Osbondoyl-CoA => Coenzyme A + TG(20:2(11Z,14Z)/22:2(13Z,16Z)/22:5(4Z,7Z,10Z,13Z,16Z)); enzyme: Diacylglycerol O-acyltransferase 1 (Dgat1)

## Linked pathways
Glycolysis via Dihydroxyacetone phosphate

## Proteins
Diacylglycerol O-acyltransferase 1 (Dgat1, Q9Z2A7); Glycerol-3-phosphate acyltransferase 1, mitochondrial (Gpam, Q61586); Phosphatidate phosphatase LPIN1 (Lpin1, Q91ZP3); 1-acyl-sn-glycerol-3-phosphate acyltransferase beta (Agpat2, Q8K3K7); Glycerol-3-phosphate dehydrogenase [NAD(+)], cytoplasmic (Gpd1, P13707)

## Metabolites
Coenzyme A; DG(20:2(11Z,14Z)/22:2(13Z,16Z)/0:0); Dihydroxyacetone phosphate; Docosadienoyl-CoA; Eicosadienoyl-CoA; Glycerol 3-phosphate; Hydrogen Ion; LPA(20:2(11Z,14Z)/0:0); NAD; NADH; Osbondoyl-CoA; PA(20:2(11Z,14Z)/22:2(13Z,16Z)); Phosphate; TG(20:2(11Z,14Z)/22:2(13Z,16Z)/22:5(4Z,7Z,10Z,13Z,16Z)); Water

## References
PMID 8944226